328814.0 (lanl/friendlyNets): Starch and sucrose metabolism
Organism: Alistipes shahii
10 reactions and 20 genes.
The model file names no subsystems; reactions are grouped by the subsystem or pathway that their identifiers have in BiGG, VMH, KEGG or MetaCyc, so a group may be only a fragment of its pathway.

1. alpha,alpha-Trehalose:orthophosphate beta-D-glucosyltransferase (rxn01966_c0), EC 2.4.1.64
   TRHL + Phosphate <-> beta-D-Glucose 1-phosphate + D-Glucose  (cytosol)
   Genes: WP_149887551.1

2. Amylomaltase (maltotetraose) (rxn08127_c0), EC 2.4.1.25, 2.4.1.8, 3.2.1.20
   Maltose + Maltotetraose <-> D-Glucose + Maltopentaose  (cytosol)
   Genes: WP_149887629.1

3. Maltose:phosphate 1-beta-D-glucosyltransferase (rxn01132_c0), EC 2.4.1.8
   Phosphate + Maltose <-> D-Glucose + beta-D-Glucose 1-phosphate  (cytosol)
   Genes: WP_149886897.1 or WP_149887551.1

4. Amylomaltase (maltopentaose) (rxn08128_c0), EC 2.4.1.25, 2.4.1.8, 3.2.1.20
   Maltose + Maltopentaose <-> Maltohexaose + D-Glucose  (cytosol)
   Genes: WP_149887629.1

5. Amylomaltase (maltotriose) (rxn08126_c0), EC 2.4.1.25, 2.4.1.8, 3.2.1.20
   Amylotriose + Maltose <-> D-Glucose + Maltotetraose  (cytosol)
   Genes: WP_149887629.1

6. Maltodextrin glucosidase (maltotriose) (rxn05746_c0), EC 2.4.1.8, 3.2.1.20
   H2O + Amylotriose <-> D-Glucose + Maltose  (cytosol)
   Genes: WP_149887434.1

7. alpha,alpha-Trehalose-6-phosphate phosphoglucohydrolase (rxn00606_c0), EC 3.2.1.122, 3.2.1.93
   D-Glucose + D-glucose-6-phosphate -> Trehalose 6-phosphate + H2O  (cytosol)

8. maltose glucohydrolase (rxn00022_c0), EC 3.2.1.20
   H2O + Maltose -> 2 D-Glucose  (cytosol)
   Genes: WP_149886843.1 or WP_009599144.1 or WP_118406383.1 or WP_149887434.1

9. beta-D-Glucose 1-phosphate 1,6-phosphomutase (rxn01967_c0), EC 5.4.2.6
   beta-D-Glucose 1-phosphate <-> beta-D-Glucose 6-phosphate  (cytosol)
   Genes: WP_015545904.1 or WP_149887327.1

10. cellobiose glucohydrolase (rxn00222_c0), EC 3.2.1.21, 3.2.1.74
   CELB + H2O -> 2 D-Glucose  (cytosol)
   Genes: WP_039940910.1 or WP_149887060.1 or WP_149887563.1 or WP_240048010.1 or WP_229108439.1 or WP_240048017.1 or WP_149887488.1 or WP_149886881.1 or WP_149887473.1 or WP_240047961.1 or WP_149887523.1

Genes: WP_149886843.1, WP_009599144.1, WP_118406383.1, WP_149887434.1, WP_149887629.1, WP_149887551.1, WP_149886897.1, WP_015545904.1, WP_149887327.1, WP_039940910.1, WP_149887060.1, WP_149887563.1, WP_240048010.1, WP_229108439.1, WP_240048017.1, WP_149887488.1, WP_149886881.1, WP_149887473.1, WP_240047961.1, WP_149887523.1